# Lysine degradation - Corynebacterium pseudotuberculosis CIP 52.97
KEGG pathway coi00310
Organism: Corynebacterium pseudotuberculosis CIP 52.97 (Prokaryotes > Bacteria > Actinomycetota > Corynebacterium)
Projected from a reference pathway through KEGG orthologs, so not all of it need apply to this organism.
Class: Metabolism > Amino acid metabolism

Reactions
  5-Oxopentanoate <=> Glutarate. 5-Oxopentanoate + NAD+ + H2O <=> Glutarate + NADH + H+ (R02401, EC 1.2.1.20). Catalysed by succinate-semialdehyde dehydrogenase / glutarate-semialdehyde dehydrogenase: CPCIP5297_03365, CPCIP5297_09995.
  Enzyme N6-(dihydrolipoyl)lysine => Enzyme N6-(lipoyl)lysine. Enzyme N6-(dihydrolipoyl)lysine + NAD+ <=> Enzyme N6-(lipoyl)lysine + NADH + H+ (R07618, EC 1.8.1.4). Catalysed by dihydrolipoyl dehydrogenase: lpdA (CPCIP5297_01295).
